MEint4252Balanced (celawson87/reverseEcology): Fatty Acid Biosynthesis FASII
Organism: an organism or community that the file does not name
29 reactions and 4 genes.

1. 3-Oxooctodecanoyl-ACP:malonyl-[acyl-carrier-protein] C-acyltransferase (decarboxylating), EC 2.3.1.0
   H+ + hexadecanoyl-acp + Malonyl-acyl-carrierprotein- → ACP + CO2 + 3-Oxooctodecanoyl-ACP  (cytoplasm)
   Genes: kb|g.236121.CDS.1107 and kb|g.236121.CDS.1105

2. CoA:apo-[acyl-carrier-protein] pantetheinephosphotransferase, EC 2.7.8.7
   CoA + apo-ACP ⇌ ACP + Adenosine 3-5-bisphosphate  (cytoplasm)
   Genes: kb|g.236121.CDS.113

3. acetyl-CoA:[acyl-carrier-protein] S-acetyltransferase, EC 2.3.1.179, 2.3.1.180, 2.3.1.38, 2.3.1.41, 2.3.1.85, 2.3.1.86
   Acetyl-CoA + ACP ⇌ CoA + Acetyl-ACP  (cytoplasm)
   Genes: kb|g.236121.CDS.1107 and kb|g.236121.CDS.1105

4. Acyl-[acyl-carrier-protein]:malonyl-[acyl-carrier-protein], EC 2.3.1.41, 2.3.1.85, 2.3.1.86, 2.3.1.179, 2.3.1.180
   H+ + Malonyl-acyl-carrierprotein- + Acetyl-ACP → ACP + CO2 + Acetoacetyl-ACP  (cytoplasm)
   Genes: kb|g.236121.CDS.1107 and kb|g.236121.CDS.1105

5. butyryl-[acyl-carrier protein]:malonyl-[acyl-carrier-protein], EC 2.3.1.41, 2.3.1.85, 2.3.1.86, 2.3.1.179, 2.3.1.180
   H+ + Malonyl-acyl-carrierprotein- + Butyryl-ACP → ACP + CO2 + 3-Oxohexanoyl-[acp]  (cytoplasm)
   Genes: kb|g.236121.CDS.1107 and kb|g.236121.CDS.1105

6. hexanoyl-[acyl-carrier protein]:malonyl-[acyl-carrier-protein], EC 2.3.1.41, 2.3.1.85, 2.3.1.86, 2.3.1.179, 2.3.1.180
   H+ + Malonyl-acyl-carrierprotein- + Hexanoyl-ACP → ACP + CO2 + 3-oxooctanoyl-acp  (cytoplasm)
   Genes: kb|g.236121.CDS.1107 and kb|g.236121.CDS.1105

7. 9-methyl-decanoyl-ACP:malonyl-[acyl-carrier-protein] C-acyltransferase (decarboxylating), EC 2.3.1.0
   H+ + Malonyl-acyl-carrierprotein- + 9-methyl-decanoyl-ACP → ACP + CO2 + 11-methyl-3-oxo-dodecanoyl-ACP  (cytoplasm)
   Genes: kb|g.236121.CDS.1107 and kb|g.236121.CDS.1105

8. 4-methyl-hexanoyl-ACP:malonyl-[acyl-carrier-protein] C-acyltransferase (decarboxylating), EC 2.3.1.0
   H+ + Malonyl-acyl-carrierprotein- + 4-methyl-hexanoyl-ACP → ACP + CO2 + 6-methyl-3-oxo-octanoyl-ACP  (cytoplasm)
   Genes: kb|g.236121.CDS.1107 and kb|g.236121.CDS.1105

9. 4-methyl-3-oxo-hexanoyl-ACP:malonyl-[acyl-carrier-protein] C-acyltransferase (decarboxylating), EC 2.3.1.0
   H+ + Malonyl-acyl-carrierprotein- + 2-methylbutyryl-ACP → ACP + CO2 + 4-methyl-3-oxo-hexanoyl-ACP  (cytoplasm)
   Genes: kb|g.236121.CDS.1107 and kb|g.236121.CDS.1105

10. 6-methyl-octanoyl-ACP:malonyl-[acyl-carrier-protein] C-acyltransferase (decarboxylating), EC 2.3.1.0
   H+ + Malonyl-acyl-carrierprotein- + 6-methyl-octanoyl-ACP → ACP + CO2 + 8-methyl-3-oxo-decanoyl-ACP  (cytoplasm)
   Genes: kb|g.236121.CDS.1107 and kb|g.236121.CDS.1105

11. 6-methyl-heptanoyl-ACP:malonyl-[acyl-carrier-protein] C-acyltransferase (decarboxylating), EC 2.3.1.0
   H+ + Malonyl-acyl-carrierprotein- + 6-methyl-heptanoyl-ACP → ACP + CO2 + 8-methyl-3-oxo-nonanoyl-ACP  (cytoplasm)
   Genes: kb|g.236121.CDS.1107 and kb|g.236121.CDS.1105

12. 8-methyl-nonanoyl-ACP:malonyl-[acyl-carrier-protein] C-acyltransferase (decarboxylating), EC 2.3.1.0
   H+ + Malonyl-acyl-carrierprotein- + 8-methyl-nonanoyl-ACP → ACP + 10-methyl-3-oxo-undecanoyl-ACP + CO2  (cytoplasm)
   Genes: kb|g.236121.CDS.1107 and kb|g.236121.CDS.1105

13. 7-methyl-octanoyl-ACP:malonyl-[acyl-carrier-protein] C-acyltransferase (decarboxylating), EC 2.3.1.0
   H+ + Malonyl-acyl-carrierprotein- + 7-methyl-octanoyl-ACP → ACP + CO2 + 9-methyl-3-oxo-decanoyl-ACP  (cytoplasm)
   Genes: kb|g.236121.CDS.1107 and kb|g.236121.CDS.1105

14. dodecanoyl-[acyl-carrier-protein]:malonyl-[acyl-carrier-protein], EC 2.3.1.41, 2.3.1.85, 2.3.1.86, 2.3.1.179, 2.3.1.180
   H+ + Malonyl-acyl-carrierprotein- + Dodecanoyl-ACP → ACP + CO2 + 3-oxotetradecanoyl-acp  (cytoplasm)
   Genes: kb|g.236121.CDS.1107 and kb|g.236121.CDS.1105

15. 4-methyl-pentanoyl-ACP:malonyl-[acyl-carrier-protein] C-acyltransferase (decarboxylating), EC 2.3.1.0
   H+ + Malonyl-acyl-carrierprotein- + 4-methyl-pentanoyl-ACP → ACP + CO2 + 6-methyl-3-oxo-heptanoyl-ACP  (cytoplasm)
   Genes: kb|g.236121.CDS.1107 and kb|g.236121.CDS.1105

16. Decanoyl-[acyl-carrier protein]:malonyl-[acyl-carrier-protein], EC 2.3.1.41, 2.3.1.85, 2.3.1.86, 2.3.1.179, 2.3.1.180
   H+ + Malonyl-acyl-carrierprotein- + Decanoyl-ACP → ACP + CO2 + 3-oxododecanoyl-acp  (cytoplasm)
   Genes: kb|g.236121.CDS.1107 and kb|g.236121.CDS.1105

17. Tetradecanoyl-[acyl-carrier protein]:malonyl-[acyl-carrier-protein], EC 2.3.1.41, 2.3.1.85, 2.3.1.86, 2.3.1.179, 2.3.1.180
   H+ + Malonyl-acyl-carrierprotein- + Myristoyl-ACP → ACP + CO2 + 3-oxohexadecanoyl-acp  (cytoplasm)
   Genes: kb|g.236121.CDS.1107 and kb|g.236121.CDS.1105

18. 5-methyl-hexanoyl-ACP:malonyl-[acyl-carrier-protein] C-acyltransferase (decarboxylating), EC 2.3.1.0
   H+ + Malonyl-acyl-carrierprotein- + 5-methyl-hexanoyl-ACP → ACP + CO2 + 7-methyl-3-oxo-octanoyl-ACP  (cytoplasm)
   Genes: kb|g.236121.CDS.1107 and kb|g.236121.CDS.1105

19. 12-methyl-tridecanoyl-ACP:malonyl-[acyl-carrier-protein] C-acyltransferase (decarboxylating), EC 2.3.1.0
   H+ + Malonyl-acyl-carrierprotein- + 12-methyl-tridecanoyl-ACP → ACP + CO2 + 14-methyl-3-oxo-pentadecanoyl-ACP  (cytoplasm)
   Genes: kb|g.236121.CDS.1107 and kb|g.236121.CDS.1105

20. 8-methyl-decanoyl-ACP:malonyl-[acyl-carrier-protein] C-acyltransferase (decarboxylating), EC 2.3.1.0
   H+ + Malonyl-acyl-carrierprotein- + 8-methyl-decanoyl-ACP → ACP + CO2 + 10-methyl-3-oxo-dodecanoyl-ACP  (cytoplasm)
   Genes: kb|g.236121.CDS.1107 and kb|g.236121.CDS.1105

21. 11-methyl-dodecanoyl-ACP:malonyl-[acyl-carrier-protein] C-acyltransferase (decarboxylating), EC 2.3.1.0
   H+ + Malonyl-acyl-carrierprotein- + 11-methyl-dodecanoyl-ACP → ACP + CO2 + 13-methyl-3-oxo-tetra-decanoyl-ACP  (cytoplasm)
   Genes: kb|g.236121.CDS.1107 and kb|g.236121.CDS.1105

22. 10-methyl-undecanoyl-ACP:malonyl-[acyl-carrier-protein] C-acyltransferase (decarboxylating), EC 2.3.1.0
   H+ + 10-methyl-undecanoyl-ACP + Malonyl-acyl-carrierprotein- → ACP + CO2 + 12-methyl-3-oxo-tridecanoyl-ACP  (cytoplasm)
   Genes: kb|g.236121.CDS.1107 and kb|g.236121.CDS.1105

23. 2-methylpropionyl-ACP:malonyl-[acyl-carrier-protein] C-acyltransferase (decarboxylating), EC 2.3.1.0
   H+ + isobutyryl-ACP + Malonyl-acyl-carrierprotein- → ACP + CO2 + 4-methyl-3-oxo-pentanoyl-ACP  (cytoplasm)
   Genes: kb|g.236121.CDS.1107 and kb|g.236121.CDS.1105

24. 13-methyl-tetra-decanoyl-ACP:malonyl-[acyl-carrier-protein] C-acyltransferase (decarboxylating), EC 2.3.1.0
   H+ + Malonyl-acyl-carrierprotein- + 13-methyl-tetra-decanoyl-ACP → ACP + CO2 + 15-methyl-3-oxo-hexa-decanoyl-ACP  (cytoplasm)
   Genes: kb|g.236121.CDS.1107 and kb|g.236121.CDS.1105

25. 10-methyl-dodecanoyl-ACP:malonyl-[acyl-carrier-protein] C-acyltransferase (decarboxylating), EC 2.3.1.0
   H+ + Malonyl-acyl-carrierprotein- + 10-methyl-dodecanoyl-ACP → ACP + CO2 + 12-methyl-3-oxo-tetra-decanoyl-ACP  (cytoplasm)
   Genes: kb|g.236121.CDS.1107 and kb|g.236121.CDS.1105

26. biotin-carboxyl-carrier-protein:carbon-dioxide ligase (ADP-forming), EC 6.3.4.14
   ATP + H2CO3 + Holo-[carboxylase] ⇌ ADP + H+ + Phosphate + Carboxybiotin-carboxyl-carrier protein  (cytoplasm)
   Genes: kb|g.236121.CDS.239 and kb|g.236121.CDS.239 and unknown genes

27. 12-methyl-tetra-decanoyl-ACP:malonyl-[acyl-carrier-protein] C-acyltransferase (decarboxylating), EC 2.3.1.0
   H+ + Malonyl-acyl-carrierprotein- + 12-methyl-tetra-decanoyl-ACP → ACP + CO2 + 14-methyl-3-oxo-hexa-decanoyl-ACP  (cytoplasm)
   Genes: kb|g.236121.CDS.1107 and kb|g.236121.CDS.1105

28. 3-methylbutanoyl-ACP:malonyl-[acyl-carrier-protein] C-acyltransferase (decarboxylating), EC 2.3.1.0
   H+ + Malonyl-acyl-carrierprotein- + isovaleryl-ACP → ACP + CO2 + 5-methyl-3-oxo-hexanoyl-ACP  (cytoplasm)
   Genes: kb|g.236121.CDS.1107 and kb|g.236121.CDS.1105

29. Octanoyl-[acyl-carrier protein]:malonyl-[acyl-carrier-protein], EC 2.3.1.41, 2.3.1.85, 2.3.1.86, 2.3.1.179, 2.3.1.180
   H+ + Malonyl-acyl-carrierprotein- + Octanoyl-ACP → ACP + CO2 + 3-oxodecanoyl-acp  (cytoplasm)
   Genes: kb|g.236121.CDS.1107 and kb|g.236121.CDS.1105

Genes: kb|g.236121.CDS.1107, kb|g.236121.CDS.1105, kb|g.236121.CDS.113, kb|g.236121.CDS.239